Cardiolipin Biosynthesis CL(16:0/18:0/18:0/20:1(11Z)) (PW012589)

Organism: Saccharomyces cerevisiae S288C
Source: YMDB

Reactions of these enzymes among the pathway's metabolites
1. PA(16:0/18:0) + Hydrogen Ion + Cytidine triphosphate => Pyrophosphate + CDP-DG(16:0/18:0); enzyme: Phosphatidate cytidylyltransferase (CDS1), Phosphatidate cytidylyltransferase, mitochondrial (TAM41)
2. CDP-DG(16:0/18:0) + Glycerol 3-phosphate => PGP(16:0/18:0) + Hydrogen Ion + Cytidine monophosphate; enzyme: CDP-diacylglycerol--glycerol-3-phosphate 3-phosphatidyltransferase (PGS1)
3. PGP(16:0/18:0) + Water => Phosphate + PG(16:0/18:0); enzyme: Phosphatidylglycerophosphatase GEP4, mitochondrial (GEP4)
4. PG(16:0/18:0) + CDP-DG(18:0/20:1(11Z)) => Cytidine monophosphate + Hydrogen Ion + CL(16:0/18:0/18:0/20:1(11Z)); enzyme: Cardiolipin synthase (CRD1)
5. CL(16:0/18:0/18:0/20:1(11Z)) => 1-MLCL(0:0/16:0/18:0/18:0); enzyme: Cld1p (N1P9W4)
6. 2-MLCL(16:0/18:0/18:0/0:0) => CL(16:0/18:0/18:0/20:1(11Z)); enzyme: Taz1p (N1NWI7)

Proteins
Probable 1-acyl-sn-glycerol-3-phosphate acyltransferase (SLC1, YDL052C, P33333); Glycerol-3-phosphate O-acyltransferase 1 (GPT1, YBL011W, P32784); Glycerol-3-phosphate O-acyltransferase 2 (GPT2, YKR067W, P36148); Lysophospholipid acyltransferase (ALE1, YOR175C, Q08548); CDP-diacylglycerol--glycerol-3-phosphate 3-phosphatidyltransferase (PGS1, YCL004W, P25578); Phosphatidate cytidylyltransferase (CDS1, YBR029C, P38221); Cardiolipin synthase (CRD1, YDL142C, Q07560); Lipase 5 (TGL5, YOR081C, Q12043); Lipase 4 (TGL4, YKR089C, P36165); Phosphatidylglycerophosphatase GEP4, mitochondrial (GEP4, YHR100C, P38812); Taz1p (N1NWI7); Cld1p (N1P9W4); Mitochondrial distribution and morphology protein 35 (MDM35, YKL053C-A, O60200); Mitochondrial distribution and morphology protein 10 (MDM10, YAL010C, P18409); Maintenance of mitochondrial morphology protein 1 (MMM1, YLL006W, P41800); Mitochondrial distribution and morphology protein 34 (MDM34, YGL219C, P53083); Phosphatidate cytidylyltransferase, mitochondrial (TAM41, YGR046W, P53230); Protein UPS1, mitochondrial (UPS1, YLR193C, Q05776); Lysophosphatidic acid:oleoyl-CoA acyltransferase 1 (LOA1, YPR139C, Q06508); Mitochondrial distribution and morphology protein 12 (MDM12, YOL009C, Q92328)

Metabolites
Coenzyme A; Glycerol 3-phosphate; Pyrophosphate; LPA(16:0/0:0); Cytidine triphosphate; Palmityl-CoA; Dihydroxyacetone phosphate; Cytidine monophosphate; NADPH; NADP; hexadec-2-enoyl-CoA; palmitoyl-CoA; hydron; water; phosphate; PA(16:0/16:1(9Z)); CL(16:0/18:0/18:0/20:1(11Z)); 1-MLCL(0:0/16:0/18:0/18:0); 2-MLCL(16:0/18:0/18:0/0:0); CDP-DG(16:0/18:0); CDP-DG(18:0/20:1(11Z)); PA(16:0/18:0); PGP(16:0/18:0); PG(16:0/18:0); Glycerone phosphate